One subsystem of Pseudomonas_SEED_model (gregmedlock/psy_recon), a genome-scale metabolic model of an organism or community that the file does not name: 32 reactions and 46 genes.
The model file names no subsystems; reactions are grouped by the subsystem or pathway that their identifiers have in BiGG, VMH, KEGG or MetaCyc, so a group may be only a fragment of its pathway.

1. Creatinine iminohydrolase, EC 3.5.4.1, 3.5.4.21
   H2O + H+ + Creatinine <=> NH3 + N-Methylhydantoin  (cytosol_0)
   Genes: PSPTO_2668 or PSPTO_0696 or PSPTO_0692

2. 1-Pyrroline-4-hydroxy-2-carboxylate aminohydrolase (decyclizing), EC 3.5.4.22
   NH3 + 2,5-Dioxopentanoate => H2O + H+ + 1-Pyrroline-4-hydroxy-2-carboxylate  (cytosol_0)
   Genes: PSPTO_0690

3. gamma-glutamyl-gamma aminobutyric acid dehydrogenase, EC 1.2.1.-
   H2O + NADP + gamma-glutamyl-gamma-butyraldehyde => NADPH + 2 H+ + gamma-Glutamyl-GABA  (cytosol_0)
   Genes: PSPTO_2176 or PSPTO_4103

4. N2-Acetyl-L-ornithine:2-oxoglutarate aminotransferase, EC 2.6.1.11
   2-Oxoglutarate + N-Acetylornithine <=> L-Glutamate + 2-Acetamido-5-oxopentanoate  (cytosol_0)
   Genes: PSPTO_2618

5. N2-succinyl-L-ornithine:2-oxoglutarate 5-aminotransferase, EC 2.6.1.13, 2.6.1.81
   2-Oxoglutarate + N2-Succinyl-L-ornithine <=> L-Glutamate + N-Succinyl-L-glutamate 5-semialdehyde  (cytosol_0)
   Genes: PSPTO_1832

6. ATP:L-glutamate 5-phosphotransferase, EC 2.7.2.11
   ATP + L-Glutamate <=> ADP + L-Glutamyl 5-phosphate  (cytosol_0)
   Genes: PSPTO_0800

7. L glutamate 5 semialdehyde NADP plus 5 oxidoreductase phosphorylating, EC 1.2.1.41
   NADPH + H+ + L-Glutamyl 5-phosphate => NADP + Phosphate + L-Glutamate5-semialdehyde  (cytosol_0)
   Genes: PSPTO_4829

8. L-glutamate 5-semialdehyde dehydratase (spontaneous)
   L-Glutamate5-semialdehyde => H2O + H+ + 1-Pyrroline-5-carboxylate  (cytosol_0)
   Genes: unknown gene

9. L-Proline:NADP+ 5-oxidoreductase, EC 1.5.1.2
   NADP + L-Proline <=> NADPH + 2 H+ + 1-Pyrroline-5-carboxylate  (cytosol_0)
   Genes: PSPTO_5047

10. L-Proline:NAD+ 5-oxidoreductase, EC 1.5.1.2
   NAD + L-Proline <=> NADH + 2 H+ + 1-Pyrroline-5-carboxylate  (cytosol_0)
   Genes: PSPTO_5047

11. L-Glutamate 5-semialdehyde:NAD+ oxidoreductase, EC 1.2.1.88, 1.5.1.12
   H2O + NAD + L-Glutamate5-semialdehyde => NADH + L-Glutamate + 2 H+  (cytosol_0)
   Genes: PSPTO_5017

12. Acetyl-CoA:L-glutamate N-acetyltransferase, EC 2.3.1.1
   Acetyl-CoA + L-Glutamate => CoA + H+ + N-Acetyl-L-glutamate  (cytosol_0)
   Genes: PSPTO_0324 or PSPTO_4399

13. N2-Acetyl-L-ornithine:L-glutamate N-acetyltransferase, EC 2.3.1.35
   L-Glutamate + N-Acetylornithine <=> Ornithine + N-Acetyl-L-glutamate  (cytosol_0)
   Genes: PSPTO_4399

14. L ornithine carboxy lyase putrescine forming, EC 4.1.1.17
   Ornithine + H+ => CO2 + Putrescine  (cytosol_0)
   Genes: PSPTO_0209 or PSPTO_0225

15. N2-Acetyl-L-ornithine amidohydrolase, EC 3.5.1.14, 3.5.1.16
   H2O + N-Acetylornithine <=> Acetate + Ornithine  (cytosol_0)
   Genes: (PSPTO_0256 or PSPTO_0323) or PSPTO_2488

16. L Arginine 4 aminobutanoate amidinotransferase, EC 2.1.4.1
   L-Arginine + GABA <=> Ornithine + 4-Guanidinobutanoate  (cytosol_0)
   Genes: PSPTO_2119

17. Carbamoyl-phosphate:L-ornithine carbamoyltransferase, EC 2.1.3.3
   Ornithine + Carbamoylphosphate => Phosphate + H+ + Citrulline  (cytosol_0)
   Genes: PSPTO_4164

18. 4-Guanidinobutanoate amidinohydrolase, EC 3.5.3.7
   H2O + 4-Guanidinobutanoate <=> Urea + GABA  (cytosol_0)
   Genes: PSPTO_1602

19. Urea:carbon-dioxide ligase (ADP-forming), EC 6.3.4.6
   ATP + Urea + H2CO3 => ADP + Phosphate + H+ + Allophanate  (cytosol_0)
   Genes: PSPTO_4243

20. Urea-1-carboxylate amidohydrolase, EC 3.5.1.54
   H2O + 3 H+ + Allophanate => 2 CO2 + 2 NH3  (cytosol_0)
   Genes: (PSPTO_1361 or PSPTO_4244) or ((PSPTO_2919 or PSPTO_5380 or PSPTO_2934) and (PSPTO_2920 or PSPTO_5380 or PSPTO_2935))

21. ATP:N-acetyl-L-glutamate 5-phosphotransferase, EC 2.7.2.8
   ATP + N-Acetyl-L-glutamate <=> ADP + n-acetylglutamyl-phosphate  (cytosol_0)
   Genes: PSPTO_0082 or PSPTO_0082

22. N acetyl L glutamate 5 semialdehyde NADP plus 5 oxidoreductase phosphrylating, EC 1.2.1.38
   NADPH + H+ + n-acetylglutamyl-phosphate => NADP + Phosphate + 2-Acetamido-5-oxopentanoate  (cytosol_0)
   Genes: PSPTO_0604

23. N-succinyl-L-glutamate amidohydrolase, EC 3.5.1.96
   H2O + N-Succinyl-L-glutamate <=> L-Glutamate + Succinate  (cytosol_0)
   Genes: PSPTO_1838 or PSPTO_1838

24. N-succinyl-L-glutamate 5-semialdehyde:NAD+ oxidoreductase, EC 1.2.1.-, 1.2.1.71
   H2O + NAD + N-Succinyl-L-glutamate 5-semialdehyde => NADH + 2 H+ + N-Succinyl-L-glutamate  (cytosol_0)
   Genes: PSPTO_1835

25. 4-Guanidinobutanamide amidohydrolase, EC 3.5.1.4
   H2O + 4-Guanidinobutanamide => NH3 + 4-Guanidinobutanoate  (cytosol_0)
   Genes: PSPTO_0517 or PSPTO_1441

26. L arginine carboxy lyase agmatine forming, EC 4.1.1.19
   L-Arginine + H+ => CO2 + Agmatine  (cytosol_0)
   Genes: PSPTO_4842

27. Agmatine iminohydrolase, EC 3.5.3.12
   H2O + Agmatine => NH3 + N-Carbamoylputrescine  (cytosol_0)
   Genes: PSPTO_5393

28. carbamoyl-phosphate:N2-acetyl-L-ornithine carbamoyltransferase, EC 2.1.3.9
   Carbamoylphosphate + N-Acetylornithine => Phosphate + H+ + N-Acetyl-L-citrulline  (cytosol_0)
   Genes: PSPTO_0385

29. 4-Aminobutyraldehyde:NAD+ oxidoreductase, EC 1.2.1.3
   H2O + NADP + 4-Aminobutanal => NADPH + 2 H+ + GABA  (cytosol_0)
   Genes: PSPTO_3064 or PSPTO_0092 or PSPTO_1881 or PSPTO_0728 or PSPTO_0418 or PSPTO_2673

30. 4-aminobutanal:NAD+ 1-oxidoreductase, EC 1.2.1.-, 1.2.1.19, 1.2.1.3
   H2O + NAD + 4-Aminobutanal => NADH + 2 H+ + GABA  (cytosol_0)
   Genes: (PSPTO_0092 or PSPTO_3064 or PSPTO_2673 or PSPTO_0418 or PSPTO_0728 or PSPTO_1881) or (PSPTO_4103 or PSPTO_2176)

31. rxn05126, EC 1.2.1.-
   H2O + NAD + gamma-glutamyl-gamma-butyraldehyde => NADH + 2 H+ + gamma-Glutamyl-GABA  (cytosol_0)
   Genes: PSPTO_4103 or PSPTO_2176

32. N2-succinyl-L-arginine iminohydrolase (decarboxylating), EC 2.6.1.69, 3.5.3.23
   2 H2O + 2 H+ + N2-Succinyl-L-arginine => CO2 + 2 NH3 + N2-Succinyl-L-ornithine  (cytosol_0)
   Genes: PSPTO_1836

Subsystem: Arginine and proline metabolism